Glutamate metabolism in Paeniclostridium sordellii 8483
Subsystem of AGORA2 Paeniclostridium sordellii 8483, a genome-scale metabolic model of Paeniclostridium sordellii 8483, version 2.01. It holds 8 reactions and 12 genes.
Reactions are grouped by the subsystem they have in other AGORA2 strains.

reaction | equation | compartment | EC | gene rule | PMID
GLUR: glutamate racemase | D-Glutamate ⇌ L-glutamate | cytoplasm | 5.1.1.3 | Paeniclostridium_sordellii_8483__.RAST.CDS.1862 | -
ALATA_L: L-Alanine Transaminase | 2-Oxoglutarate + L-alanine ⇌ L-glutamate + Pyruvate | cytoplasm | 2.6.1.2 | - | -
GLNS: Glutamine Synthetase | ATP + L-glutamate + Ammonium → ADP + L-glutamine + proton + hydrogenphosphate | cytoplasm | 6.3.1.2 | Paeniclostridium_sordellii_8483__.RAST.CDS.1151 | -
GLUN: glutaminase | L-glutamine + Water → L-glutamate + Ammonium | cytoplasm | 1.4.1.13, 1.4.7.1, 3.5.1.2, 3.5.1.38, 4.3.3.6, 6.3.4.2, 6.3.5.2, 6.3.5.4, 6.3.5.5 | Paeniclostridium_sordellii_8483__.RAST.CDS.2745 or Paeniclostridium_sordellii_8483__.RAST.CDS.2645 | -
GLUDC: Glutamate Decarboxylase | L-glutamate + proton → 4-Aminobutanoate + Carbon dioxide | cytoplasm | 4.1.1.15 | Paeniclostridium_sordellii_8483__.RAST.CDS.2696 or Paeniclostridium_sordellii_8483__.RAST.CDS.2134 or Paeniclostridium_sordellii_8483__.RAST.CDS.2138 or Paeniclostridium_sordellii_8483__.RAST.CDS.2904 or Paeniclostridium_sordellii_8483__.RAST.CDS.2136 | -
GLUDxi: glutamate dehydrogenase (NAD) | L-glutamate + Water + Nicotinamide adenine dinucleotide → 2-Oxoglutarate + proton + Nicotinamide adenine dinucleotide - reduced + Ammonium | cytoplasm | 1.4.1.4 | Paeniclostridium_sordellii_8483__.RAST.CDS.1931 | -
GLUOX: L-Glutamate:NADP+ oxidoreductase (transaminating) | 2 L-glutamate + Nicotinamide adenine dinucleotide phosphate ⇌ 2-Oxoglutarate + L-glutamine + proton + Nicotinamide adenine dinucleotide phosphate - reduced | cytoplasm | 1.4.1.13 | Paeniclostridium_sordellii_8483__.RAST.CDS.2029 and Paeniclostridium_sordellii_8483__.RAST.CDS.1163 | -
P5CD: 1-pyrroline-5-carboxylate dehydrogenase | 1-Pyrroline-5-carboxylate + 2 Water + Nicotinamide adenine dinucleotide → L-glutamate + proton + Nicotinamide adenine dinucleotide - reduced | cytoplasm | 1.5.1.12 | - | -

Genes: Paeniclostridium_sordellii_8483__.RAST.CDS.1151, Paeniclostridium_sordellii_8483__.RAST.CDS.2696, Paeniclostridium_sordellii_8483__.RAST.CDS.2134, Paeniclostridium_sordellii_8483__.RAST.CDS.2138, Paeniclostridium_sordellii_8483__.RAST.CDS.2904, Paeniclostridium_sordellii_8483__.RAST.CDS.2136, Paeniclostridium_sordellii_8483__.RAST.CDS.1931, Paeniclostridium_sordellii_8483__.RAST.CDS.2745, Paeniclostridium_sordellii_8483__.RAST.CDS.2645, Paeniclostridium_sordellii_8483__.RAST.CDS.2029, Paeniclostridium_sordellii_8483__.RAST.CDS.1163, Paeniclostridium_sordellii_8483__.RAST.CDS.1862